# Ubiquinone and other terpenoid-quinone biosynthesis - Allobosea sp. 685
KEGG pathway bose00130
Organism: Allobosea sp. 685 (Prokaryotes > Bacteria > Alphaproteobacteria > Allobosea)
Projected from a reference pathway through KEGG orthologs, so not all of it need apply to this organism.
Only part of this genome's gene assignments is listed here.
Class: Metabolism > Metabolism of cofactors and vitamins

[Ubiquinone biosynthesis, prokaryotes, chorismate (+ polyprenyl-PP) => ubiquinol (module M00117, partly present)]
Step 1: Chorismate <=> 4-Hydroxybenzoate. Reaction R01302.
Step 2: 4-Hydroxybenzoate + all-trans-Polyprenyl diphosphate => 4-Hydroxy-3-polyprenylbenzoate. all-trans-Polyprenyl diphosphate + 4-Hydroxybenzoate <=> 4-Hydroxy-3-polyprenylbenzoate + Diphosphate (R05000, EC 2.5.1.39). Catalysed by 4-hydroxybenzoate polyprenyltransferase: ubiA (RMR04_23535).
Step 3: 4-Hydroxy-3-polyprenylbenzoate => 2-Polyprenylphenol. Reaction R04985.
Step 4: 2-Polyprenylphenol => 2-Polyprenyl-6-hydroxyphenol. Reaction R08768.
Step 5: 2-Polyprenyl-6-hydroxyphenol => 2-Polyprenyl-6-methoxyphenol. 2-Polyprenyl-6-hydroxyphenol + S-Adenosyl-L-methionine <=> 2-Polyprenyl-6-methoxyphenol + S-Adenosyl-L-homocysteine (R08769, EC 2.1.1.222). Catalysed by 2-polyprenyl-6-hydroxyphenyl methylase / 3-demethylubiquinone-9 3-methyltransferase: ubiG (RMR04_17845).
Step 6: 2-Polyprenyl-6-methoxyphenol => 2-Methoxy-6-all-trans-polyprenyl-1,4-benzoquinol. 2-Polyprenyl-6-methoxyphenol + Oxygen <=> 2-Methoxy-6-all-trans-polyprenyl-1,4-benzoquinol + H2O (R12658, EC 1.14.13.-). Catalysed by 2-octaprenyl-6-methoxyphenol hydroxylase: RMR04_30885.
Step 7: 2-Methoxy-6-all-trans-polyprenyl-1,4-benzoquinol => 5-Methoxy-2-methyl-3-(all-trans-polyprenyl)benzene-1,4-diol. S-Adenosyl-L-methionine + 2-Methoxy-6-all-trans-polyprenyl-1,4-benzoquinol <=> S-Adenosyl-L-homocysteine + 5-Methoxy-2-methyl-3-(all-trans-polyprenyl)benzene-1,4-diol (R09737, EC 2.1.1.201). Catalysed by demethylmenaquinone methyltransferase / 2-methoxy-6-polyprenyl-1,4-benzoquinol methylase: ubiE (RMR04_30240).
Step 8: 5-Methoxy-2-methyl-3-(all-trans-polyprenyl)benzene-1,4-diol => 3-Demethylubiquinol. Reaction R12067.
Step 9: 3-Demethylubiquinol => Ubiquinol. S-Adenosyl-L-methionine + 3-Demethylubiquinol <=> S-Adenosyl-L-homocysteine + Ubiquinol (R12657, EC 2.1.1.64). Catalysed by 2-polyprenyl-6-hydroxyphenyl methylase / 3-demethylubiquinone-9 3-methyltransferase: ubiG.

[Further reactions]
* Demethylmenaquinol => Menaquinol. Demethylmenaquinol + S-Adenosyl-L-methionine <=> Menaquinol + S-Adenosyl-L-homocysteine (R09736, EC 2.1.1.163). Catalysed by demethylmenaquinone methyltransferase / 2-methoxy-6-polyprenyl-1,4-benzoquinol methylase: ubiE.
* Phylloquinone => Phylloquinol. Phylloquinone + NADH + H+ <=> Phylloquinol + NAD+ (R03816, EC 1.6.5.2). Catalysed by NAD(P)H dehydrogenase (quinone): RMR04_17855.
* Menaquinone => Menaquinol. Menaquinone + H+ + NADH <=> Menaquinol + NAD+ (R02964, EC 1.6.5.2). Catalysed by NAD(P)H dehydrogenase (quinone): RMR04_17855.
* 3-(4-Hydroxyphenyl)pyruvate => Homogentisate. 3-(4-Hydroxyphenyl)pyruvate + Oxygen <=> Homogentisate + CO2 (R02521, EC 1.13.11.27). Catalysed by 4-hydroxyphenylpyruvate dioxygenase: hppD (RMR04_01690).
* 2-Polyprenyl-6-methoxyphenol + Oxygen <=> 2-Polyprenyl-6-methoxy-1,4-benzoquinone + H2O (R08773, EC 1.14.13.-). Catalysed by 2-octaprenyl-6-methoxyphenol hydroxylase: RMR04_30885.
* 2-Polyprenyl-6-methoxy-1,4-benzoquinone + S-Adenosyl-L-methionine <=> 2-Polyprenyl-3-methyl-6-methoxy-1,4-benzoquinone + S-Adenosyl-L-homocysteine (R08774). Catalysed by demethylmenaquinone methyltransferase / 2-methoxy-6-polyprenyl-1,4-benzoquinol methylase: ubiE.
